Lipopolysaccharide biosynthesis in Alteromonas macleodii (strain English Channel 673)
Subsystem of Path2Models BMID000000142531, a genome-scale metabolic model of Alteromonas macleodii (strain English Channel 673). It holds 13 reactions and 12 genes.
The model assigns no subsystems; reactions are grouped by the KEGG pathway of their KEGG reaction, so a group may be only a fragment of its pathway. Arrows are two-way because the pipeline did not curate directions.

reaction | equation | compartment | EC | gene rule | PMID
R05146 | (KDO)2-(lauroyl)-lipid IVA + holo-[acyl-carrier protein] ⇌ a dodecanoyl-[acp] + (KDO)2-lipid IVA | intracellular | 2.3.1.- | AMEC673_13600 | -
CMP-3-deoxy-D-manno-oct-2-ulosonate:(KDO)-lipid IVA 3-deoxy-D-manno-oct-2-ulosonate transferase | H(+) + CMP + (KDO)2-lipid IVA ⇌ (KDO)-lipid IVA + CMP-3-deoxy-D-manno-octulosonate | intracellular | 2.4.99.13 | AMEC673_01520 | -
CTP:3-deoxy-D-manno-octulosonate cytidylyltransferase | H(+) + diphosphate(3-) + CMP-3-deoxy-D-manno-octulosonate ⇌ CTP(3-) + 3-deoxy-D-manno-octulosonate | intracellular | 2.7.7.38 | AMEC673_09345 | -
3-Deoxy-D-manno-octulosonate-8-phosphate 8-phosphohydrolase | phosphate + 3-deoxy-D-manno-octulosonate ⇌ 8-phosphonato-3-deoxy-D-manno-oct-2-ulosonate(3-) + H2O | intracellular | 3.1.3.45 | AMEC673_03645 | -
phosphoenolpyruvate:D-arabinose-5-phosphate C-(1-carboxyvinyl)transferase (phosphate-hydrolysing, 2-carboxy-2-oxoethyl-forming) | D-arabinose 5-phosphate + H2O + phosphoenolpyruvate ⇌ 8-phosphonato-3-deoxy-D-manno-oct-2-ulosonate(3-) + phosphate | intracellular | 2.5.1.55, 4.1.2.16 | AMEC673_06960 | -
CMP-3-deoxy-D-manno-oct-2-ulosonate:lipid IVA 3-deoxy-D-manno-oct-2-ulosonate transferase | H(+) + (KDO)-lipid IVA + CMP ⇌ lipid IVA(4-) + CMP-3-deoxy-D-manno-octulosonate | intracellular | 2.4.99.12 | AMEC673_01520 | -
ATP:2,3,2',3'-tetrakis(3-hydroxytetradecanoyl)-D-glucosaminyl-beta-D-1,6-glucosaminyl-alpha-phosphate 4-O'-phosphotransferase | H(+) + lipid IVA(4-) + ADP ⇌ lipid A disaccharide + ATP | intracellular | 2.7.1.130 | AMEC673_09335 | -
UDP-2,3-bis(3-hydroxytetradecanoyl)glucosamine:2,3-bis-(3-hydroxytetradecanoyl)-alpha-D-glucosaminyl-1-phosphate 2,3-bis(3-hydroxytetradecanoyl)-glucosaminyltransferase | H(+) + lipid A disaccharide + UDP ⇌ UDP-2,3-bis(3-hydroxytetradecanoyl)-D-glucosamine(2-) + lipid X(2-) | intracellular | 2.4.1.182 | AMEC673_04620 | -
UDP-2,3-bis[(3R)-3-hydroxymyristoyl]-alpha-D-glucosamine 2,3-bis[(3R)-3-hydroxymyristoyl]-beta-D-glucosaminyl 1-phosphate phosphohydrolase | 2 H(+) + lipid X(2-) + UMP(2-) ⇌ UDP-2,3-bis(3-hydroxytetradecanoyl)-D-glucosamine(2-) + H2O | intracellular | 3.6.1.54 | AMEC673_11875 | -
(3R)-3-hydroxymyristoyl-[acyl-carrier protein]:UDP-3-O-[(3R)-3-hydroxymyristoyl]-alpha-D-glucosamine N-acetyltransferase | UDP-2,3-bis(3-hydroxytetradecanoyl)-D-glucosamine(2-) + holo-[acyl-carrier protein] ⇌ (3R)-3-Hydroxytetradecanoyl-[acyl-carrier protein] + UDP-3-O-[(3R)-3-hydroxytetradecanoyl]-D-glucosamine(1-) | intracellular | 2.3.1.191 | AMEC673_12760 | -
(R)-3-Hydroxytetradecanoly-[acyl-carrier-protein]:UDP-N-acetyl-glucosamine 3-O-(3-hydroxytetradecanoyl)transferase | UDP-3-O-[(3R)-3-hydroxytetradecanoyl]-N-acetyl-alpha-D-glucosamine + holo-[acyl-carrier protein] ⇌ (3R)-3-Hydroxytetradecanoyl-[acyl-carrier protein] + UDP-N-acetyl-alpha-D-glucosamine(2-) | intracellular | 2.3.1.129 | AMEC673_04615 | -
UDP-3-O-[(3R)-3-hydroxymyristoyl]-N-acetylglucosamine amidohydrolase | H2O + UDP-3-O-[(3R)-3-hydroxytetradecanoyl]-N-acetyl-alpha-D-glucosamine ⇌ UDP-3-O-[(3R)-3-hydroxytetradecanoyl]-D-glucosamine(1-) + acetate | intracellular | 3.5.1.108 | AMEC673_14485 | -
ATP:(KDO)-lipid IVA 3-deoxy-alpha-D-manno-oct-2-ulopyranose 4-phosphotransferase | H(+) + 4-phospho-(KDO)-lipid IVA + ADP ⇌ (KDO)-lipid IVA + ATP | intracellular | 2.7.1.166 | AMEC673_00280 | -